Organism: Rattus norvegicus
Category: Metabolic

Summary
A triglyceride (TG, triacylglycerol, TAG, or triacylglyceride) is an ester derived from glycerol and three fatty acids. Triglycerides are the main constituents of body fat in humans and other animals, as well as vegetable fat. They are also present in the blood to enable the bidirectional transference of adipose fat and blood glucose from the liver, and are a major component of human skin oils (Wikipedia). De novo biosynthesis of triglycerides is also known as the phosphatidic acid pathway, and it is mainly associated with the liver and adipose tissue. All membrane-localized enzymes are coloured dark green in the image. First, dihydroxyacetone phosphate (or glycerone phosphate) from glycolysis is used by the cytosolic enzyme glycerol-3-phosphate dehydrogenase [NAD(+)] to synthesize sn-glycerol 3-phosphate. Second, the mitochondrial outer membrane enzyme glycerol-3-phosphate acyltransferase esterifies an acyl-group to the sn-1 position of sn-glycerol 3-phosphate to form 1-acyl-sn-glycerol 3-phosphate (lysophosphatidic acid or LPA). The next three steps are localized to the endoplasmic reticulum membrane. The enzyme 1-acyl-sn-glycerol-3-phosphate acyltransferase converts LPA into phosphatidic acid (1,2-diacyl-sn-glycerol 3-phosphate) by esterifying an acyl-group to the sn-2 position of the glycerol backbone. Next, magnesium-dependent phosphatidate phosphatase catalyzes the conversion of phosphatidic acid into diacylglycerol. Last, the enzyme diacylglycerol O-acyltransferase synthesizes triacylglycerol from diacylglycerol and a fatty acyl-CoA.

Proteins
Glycerol-3-phosphate dehydrogenase [NAD(+)] (Gpd1l, D3ZAP9); Glycerol-3-phosphate acyltransferase 2, mitochondrial (Gpat2, D3ZI76); 1-acylglycerol-3-phosphate O-acyltransferase 1; Lipin 2; Diacylglycerol O-acyltransferase 1 (Dgat1, Q9ERM3)

Metabolites
Coenzyme A; DG(22:5(4Z,7Z,10Z,13Z,16Z)/24:0/0:0); Dihydroxyacetone phosphate; Glycerol 3-phosphate; Hydrogen Ion; LPA(22:5(4Z,7Z,10Z,13Z,16Z)/0:0); NAD; NADH; Osbondoyl-CoA; PA(22:5(4Z,7Z,10Z,13Z,16Z)/24:0); Phosphate; TG(22:5(4Z,7Z,10Z,13Z,16Z)/24:0/24:0); Tetracosanoyl-CoA; Water

Steps
1. NADH + Dihydroxyacetone phosphate + Hydrogen Ion => NAD + Glycerol 3-phosphate; catalyst: Glycerol-3-phosphate dehydrogenase [NAD(+)], cytoplasmic (Gpd1l)
2. Osbondoyl-CoA + Glycerol 3-phosphate => Coenzyme A + LPA(22:5(4Z,7Z,10Z,13Z,16Z)/0:0); catalyst: Glycerol-3-phosphate acyltransferase 2, mitochondrial (Gpat2)
3. Transport: LPA(22:5(4Z,7Z,10Z,13Z,16Z)/0:0) [Mitochondrial Outer Membrane] => LPA(22:5(4Z,7Z,10Z,13Z,16Z)/0:0) [Endoplasmic Reticulum Membrane]
4. Tetracosanoyl-CoA + LPA(22:5(4Z,7Z,10Z,13Z,16Z)/0:0) => Coenzyme A + PA(22:5(4Z,7Z,10Z,13Z,16Z)/24:0); catalyst: 1-acylglycerol-3-phosphate O-acyltransferase 1
5. Water + PA(22:5(4Z,7Z,10Z,13Z,16Z)/24:0) => DG(22:5(4Z,7Z,10Z,13Z,16Z)/24:0/0:0) + Phosphate; catalyst: Lipin 2
6. Tetracosanoyl-CoA + DG(22:5(4Z,7Z,10Z,13Z,16Z)/24:0/0:0) => Coenzyme A + TG(22:5(4Z,7Z,10Z,13Z,16Z)/24:0/24:0); catalyst: Diacylglycerol O-acyltransferase (Dgat1)

Linked pathways
Glycolysis via Dihydroxyacetone phosphate

Pathway: De Novo Triacylglycerol Biosynthesis TG(22:5(4Z,7Z,10Z,13Z,16Z)/24:0/24:0) (SMP0092402, PW093423)